Butanoate metabolism - Caulobacter vibrioides CB15
KEGG pathway ccr00650
Organism: Caulobacter vibrioides CB15 (Prokaryotes > Bacteria > Alphaproteobacteria > Caulobacter)
The steps and any description are KEGG's general ones. This genome's genes are matched to them by orthology.
Class: Metabolism > Carbohydrate metabolism

## Ketone body biosynthesis, acetyl-CoA => acetoacetate/3-hydroxybutyrate/acetone (module M00088, partly present)
1) Acetyl-CoA <=> Acetoacetyl-CoA. 2 Acetyl-CoA <=> CoA + Acetoacetyl-CoA (R00238, EC 2.3.1.9). Catalysed by acetyl-CoA C-acetyltransferase: CC_0894, CC_3462, CC_0510, CC_0265, CC_1967, CC_0779, CC_3111, CC_0077, CC_1432.
2) Acetoacetyl-CoA + Acetyl-CoA => (S)-3-Hydroxy-3-methylglutaryl-CoA. Reaction R01978. No gene is listed for this step.
3) (S)-3-Hydroxy-3-methylglutaryl-CoA => Acetoacetate + Acetyl-CoA. (S)-3-Hydroxy-3-methylglutaryl-CoA <=> Acetyl-CoA + Acetoacetate (R01360, EC 4.1.3.4). Catalysed by hydroxymethylglutaryl-CoA lyase: CC_0467.
4) Acetoacetate <=> (R)-3-Hydroxybutanoate. (R)-3-Hydroxybutanoate + NAD+ <=> Acetoacetate + NADH + H+ (R01361, EC 1.1.1.30). Catalysed by 3-hydroxybutyrate dehydrogenase: CC_3384.
5) From the product of step 3: Acetoacetate => Acetone. Reaction R01366. No gene is listed for this step.

## Further reactions
* Succinate semialdehyde => Succinate. Succinate semialdehyde + NAD+ + H2O <=> Succinate + NADH + H+ (R00713, EC 1.2.1.16). Catalysed by succinate-semialdehyde dehydrogenase / glutarate-semialdehyde dehydrogenase: CC_3140.
* Succinate semialdehyde => Succinate. Succinate semialdehyde + NADP+ + H2O <=> Succinate + NADPH + H+ (R00714, EC 1.2.1.16, 1.2.1.79). Catalysed by succinate-semialdehyde dehydrogenase / glutarate-semialdehyde dehydrogenase: CC_3140.
* Acetoacetate <=> Acetoacetyl-CoA. Succinyl-CoA + Acetoacetate <=> Succinate + Acetoacetyl-CoA (R00410, EC 2.8.3.5). Catalysed by 3-oxoacid CoA-transferase subunit A: CC_0206, CC_2405; 3-oxoacid CoA-transferase subunit B: CC_2406, CC_0207.
* Succinate <=> Fumarate. Quinone + Succinate <=> Hydroquinone + Fumarate (R02164, EC 1.3.5.1). Catalysed by succinate dehydrogenase flavoprotein subunit: CC_3527; succinate dehydrogenase iron-sulfur subunit: CC_3526; succinate dehydrogenase cytochrome b subunit: CC_3529; succinate dehydrogenase membrane anchor subunit: CC_3528.
* Pyruvate => (S)-2-Acetolactate. (S)-2-Acetolactate + CO2 <=> 2 Pyruvate (R00226, EC 2.2.1.6). Catalysed by acetolactate synthase I/II/III large subunit: CC_0393, CC_2100; acetolactate synthase I/III small subunit: CC_2101.
* Crotonoyl-CoA <=> (S)-3-Hydroxybutanoyl-CoA. (S)-3-Hydroxybutanoyl-CoA <=> Crotonoyl-CoA + H2O (R03026, EC 4.2.1.17). Catalysed by 3-hydroxyacyl-CoA dehydrogenase / enoyl-CoA hydratase / 3-hydroxybutyryl-CoA epimerase: CC_0076.
* (S)-3-Hydroxybutanoyl-CoA <=> Acetoacetyl-CoA. (S)-3-Hydroxybutanoyl-CoA + NAD+ <=> Acetoacetyl-CoA + NADH + H+ (R01975, EC 1.1.1.35). Catalysed by 3-hydroxyacyl-CoA dehydrogenase / enoyl-CoA hydratase / 3-hydroxybutyryl-CoA epimerase: CC_0076; 3-hydroxyacyl-CoA dehydrogenase: CC_3189.
* (S)-3-Hydroxybutanoyl-CoA <=> Acetoacetyl-CoA. (S)-3-Hydroxybutanoyl-CoA + NADP+ <=> Acetoacetyl-CoA + NADPH + H+ (R01976, EC 1.1.1.157). Catalysed by 3-hydroxybutyryl-CoA dehydrogenase: CC_0715.
* (S)-3-Hydroxybutanoyl-CoA <=> (R)-3-Hydroxybutanoyl-CoA (R03276, EC 5.1.2.3). Catalysed by 3-hydroxyacyl-CoA dehydrogenase / enoyl-CoA hydratase / 3-hydroxybutyryl-CoA epimerase: CC_0076.
* (R)-3-Hydroxybutanoyl-CoA <=> Acetoacetyl-CoA. (R)-3-Hydroxybutanoyl-CoA + NADP+ <=> Acetoacetyl-CoA + NADPH + H+ (R01977, EC 1.1.1.36). Catalysed by acetoacetyl-CoA reductase: CC_0511.
* (R)-3-Hydroxybutanoyl-CoA <=> Crotonoyl-CoA. (R)-3-Hydroxybutanoyl-CoA <=> Crotonoyl-CoA + H2O (R03027, EC 4.2.1.55). Catalysed by 3-hydroxybutyryl-CoA dehydratase: CC_0704, CC_3498.
* (R)-3-Hydroxybutanoyl-CoA <=> Poly-beta-hydroxybutyrate. n (R)-3-Hydroxybutanoyl-CoA <=> Poly-beta-hydroxybutyrate + n CoA (R04254, EC 2.3.1.304). Catalysed by poly[(R)-3-hydroxyalkanoate] polymerase subunit PhaC: CC_1380.
* Poly-beta-hydroxybutyrate <=> (R)-3-((R)-3-Hydroxybutanoyloxy)butanoate. Poly-beta-hydroxybutyrate + H2O <=> Poly[(R)-3-hydroxybutanoate]x + (R)-3-((R)-3-Hydroxybutanoyloxy)butanoate (R05118, EC 3.1.1.75). Catalysed by poly(3-hydroxybutyrate) depolymerase: CC_0250.
* Succinyl-CoA <=> Succinate. Succinyl-CoA + Acetate <=> Acetyl-CoA + Succinate (R10343, EC 2.8.3.18). Catalysed by succinyl-CoA:acetate CoA-transferase: CC_3724.
